Sphingolipid metabolism in Prevotella sp. UBA2874 (metagenomic species pangenome msp_0738)
Subsystem of Gut microbiome atlas model msp_0738, a genome-scale metabolic model of Prevotella sp. UBA2874 (metagenomic species pangenome msp_0738). It holds 7 reactions.
The model file names no subsystems; reactions are grouped by the subsystem or pathway that their identifiers have in BiGG, VMH, KEGG or MetaCyc, so a group may be only a fragment of its pathway.

1. Sphinganine:NADP+ 3-oxidoreductase, EC 1.1.1.102
   NADPH + H+ + 3-Dehydrosphinganine → NADP + Sphinganine  (cytosol)

2. beta-D-Galactosyl-1,4-beta-D-glucosylceramide galactohydrolase, EC 3.2.1.23
   H2O + LacCer → beta D-Galactose + Glucocerebroside  (cytosol)

3. D-Glucosyl-N-acylsphingosine glucohydrolase, EC 3.2.1.45
   H2O + Glucocerebroside → D-Glucose + Ceramide  (cytosol)

4. Acylneuraminyl hydrolase, EC 3.2.1.18
   H2O + GM4 → Neu5Ac + Cerebroside  (cytosol)

5. Sulfatide sulfohydrolase, EC 3.1.6.1, 3.1.6.8
   H2O + Sulfatide → Sulfate + H+ + Cerebroside  (cytosol)

6. beta-D-Galactosyl-1,4-beta-D-glucosylceramide galactohydrolase, EC 3.2.1.23
   H2O + LacCer → Galactose + Glucocerebroside  (cytosol)

7. Digalactosylceramide galactohydrolase, EC 3.2.1.22
   H2O + Digalactosylceramide → Galactose + Cerebroside  (cytosol)